One subsystem of 60920.0 (lanl/friendlyNets), a genome-scale metabolic model of Sanguibacter keddieii: 18 reactions and 18 genes.
The model file names no subsystems; reactions are grouped by the subsystem or pathway that their identifiers have in BiGG, VMH, KEGG or MetaCyc, so a group may be only a fragment of its pathway.

reaction | equation | compartment | EC | gene rule | PMID
L-arogenate:NADP+ oxidoreductase | Pretyrosine + NADP -> L-Tyrosine + NADPH + CO2 | cytosol | 1.3.1.78, 1.3.1.79 | ACZ22507.1 | -
ATP:shikimate 3-phosphotransferase | Shikimate + ATP -> 3-phosphoshikimate + ADP + H+ | cytosol | 2.7.1.71 | ACZ21713.1 | -
Phosphoenolpyruvate:3-phosphoshikimate 5-O-(1-carboxyvinyl)-transferase | Phosphoenolpyruvate + 3-phosphoshikimate <-> Phosphate + 5-O--1-Carboxyvinyl-3-phosphoshikimate | cytosol | 2.5.1.19 | ACZ20897.1 | -
5-O-(1-Carboxyvinyl)-3-phosphoshikimate phosphate-lyase (chorismate-forming) | 5-O--1-Carboxyvinyl-3-phosphoshikimate -> Phosphate + Chorismate | cytosol | 4.2.3.5 | ACZ21712.1 | -
Chorismate pyruvate-lyase (amino-accepting) | L-Glutamine + Chorismate -> Anthranilate + Pyruvate + L-Glutamate + H+ | cytosol | 4.1.3.27 | ACZ22000.1 and ACZ19994.1 | -
N-(5-Phospho-D-ribosyl)anthranilate:pyrophosphate phosphoribosyl-transferase | Anthranilate + PRPP -> N-5-phosphoribosyl-anthranilate + PPi + H+ | cytosol | 2.4.2.18 | ACZ21508.1 | -
Chorismate pyruvatemutase | Chorismate -> Prephenate | cytosol | 5.4.99.5 | ACZ22349.1 or ACZ21911.1 or ACZ22508.1 | -
Prephenate:NAD+ oxidoreductase(decarboxylating) | Prephenate + NAD -> p-hydroxyphenylpyruvate + NADH + CO2 | cytosol | 1.3.1.12 | ACZ20897.1 | -
prephenate hydro-lyase (decarboxylating; phenylpyruvate-forming) | H+ + Prephenate -> Phenylpyruvate + H2O + CO2 | cytosol | 4.2.1.51, 4.2.1.91 | ACZ22349.1 or ACZ22508.1 | -
chorismate pyruvate-lyase (amino-accepting; anthranilate-forming) | NH3 + Chorismate -> H2O + Pyruvate + H+ + Anthranilate | cytosol | 4.1.3.27 | ACZ22000.1 and ACZ19994.1 | -
Shikimate:NADP+ 3-oxidoreductase | NADP + Shikimate <-> 3-Dehydroshikimate + NADPH + H+ | cytosol | 1.1.1.25, 1.1.1.282 | ACZ21700.1 | -
Phosphoenolpyruvate:D-erythrose-4-phosphate C-(1-carboxyvinyl)transferase (phosphate hydrolysing, 2-carboxy-2-oxoethyl-forming) | H2O + Phosphoenolpyruvate + D-Erythrose4-phosphate -> Phosphate + DAHP | cytosol | 2.5.1.54, 4.1.2.15 | ACZ21516.1 and ACZ20441.1 | -
2-Dehydro-3-deoxy-D-arabino-heptonate 7-phosphate phosphate-lyase (cyclyzing) | DAHP -> 5-Dehydroquinate + Phosphate | cytosol | 4.2.3.4 | ACZ21714.1 | -
3-Dehydroquinate hydro-lyase | 5-Dehydroquinate -> H2O + 3-Dehydroshikimate | cytosol | 4.2.1.10 | ACZ21717.1 | -
1-(2-Carboxyphenylamino)-1-deoxy-D-ribulose-5-phosphate carboxy-lyase(cyclizing) | 1-(2-carboxyphenylamino)-1-deoxyribulose 5-phosphate + H+ -> H2O + CO2 + Indoleglycerol phosphate | cytosol | 4.1.1.48 | ACZ21997.1 | -
(1S,2R)-1-C-(indol-3-yl)glycerol 3-phosphate D-glyceraldehyde-3-phosphate-lyase | Indoleglycerol phosphate <-> Glyceraldehyde3-phosphate + indol | cytosol | 4.1.2.8, 4.2.1.20 | ACZ21996.1 and ACZ21995.1 | -
L-serine hydro-lyase (adding indole; L-tryptophan-forming) | L-Serine + indol -> L-Tryptophan + H2O | cytosol | 4.2.1.122, 4.2.1.20 | ACZ21996.1 and ACZ21995.1 | -
L-arogenate:NAD+ oxidoreductase | NAD + Pretyrosine -> NADH + CO2 + L-Tyrosine | cytosol | 1.3.1.43, 1.3.1.79 | ACZ22507.1 | -

Subsystem: Phenylalanine, tyrosine and tryptophan biosynthesis